Cofactor and Prosthetic Group Metabolism in an organism or community that the file does not name
Subsystem of SRR9274807.asm1 (Gibbons-Lab/2021_microbiome_course_data), a genome-scale metabolic model of an organism or community that the file does not name. It holds 16 reactions and 15 genes.
The model file names no subsystems; reactions are grouped by the subsystem or pathway that their identifiers have in BiGG, VMH, KEGG or MetaCyc, so a group may be only a fragment of its pathway.

reaction | equation | compartment | EC | gene rule | PMID
4-(cytidine 5'-diphospho)-2-C-methyl-D-erythritol kinase | 4-(cytidine 5'-diphospho)-2-C-methyl-D-erythritol + ATP => 2-phospho-4-(cytidine 5'-diphospho)-2-C-methyl-D-erythritol + ADP + H+ | cytosol | - | k141_55_17 | -
Dephospho-CoA kinase | ATP + Dephospho-CoA => ADP + Coenzyme A + H+ | cytosol | - | k141_66_8 | -
ATP:GTP 3'-diphosphotransferase | ATP + GTP => AMP + Guanosine 3'-diphosphate 5'-triphosphate + H+ | cytosol | 2.7.6.5 | k141_11_40 or k141_11_6 | -
Hydroxymethylpyrimidine kinase (ATP) | 4-Amino-5-hydroxymethyl-2-methylpyrimidine + ATP => 4-Amino-2-methyl-5-phosphomethylpyrimidine + ADP + H+ | cytosol | - | k141_13_18 | -
Lipoate-ATP adenylate transferase | ATP + H+ + Lipoate => Lipoyl-AMP + Diphosphate | cytosol | - | k141_57_50 | -
NAD kinase | ATP + Nicotinamide adenine dinucleotide => ADP + Nicotinamide adenine dinucleotide phosphate + H+ | cytosol | - | k141_8_49 | -
Pyridoxal kinase | ATP + Pyridoxal => ADP + Pyridoxal 5'-phosphate + H+ | cytosol | - | k141_13_18 | -
Riboflavin kinase | ATP + Riboflavin C17H20N4O6 => ADP + FMN C17H19N4O9P + H+ | cytosol | - | k141_17_65 | -
FMN adenylyltransferase | ATP + FMN C17H19N4O9P + H+ => Flavin adenine dinucleotide oxidized + Diphosphate | cytosol | - | k141_17_65 | -
Staphyloferrin A Mediated Iron Acquisition | Fe2+ + Staphyloferrin A <=> Iron bound extracellular staphyloferrin A | extracellular space | - | k141_66_3 | -
Staphyloferrin B Mediated Iron Acquisition | Fe2+ + Staphyloferrin B <=> Iron bound extracellular staphyloferrin B | extracellular space | - | k141_66_3 | -
Hydrogen peroxide reductase (thioredoxin) | Hydrogen peroxide + Reduced thioredoxin => 2 H2O + Oxidized thioredoxin | cytosol | 1.11.1.15, 1.11.1.16 | k141_35_12 or k141_52_34 or k141_57_58 or (k141_52_34 and k141_57_58) | -
Thiazole phosphate synthesis | ATP + L-Cysteine + 1-deoxy-D-xylulose 5-phosphate + L-Tyrosine => 4-Hydroxy-benzyl alcohol + 4-Methyl-5-(2-phosphoethyl)-thiazole + L-Alanine + AMP + CO2 + H2O + Diphosphate + H+ | cytosol | - | k141_68_9 | -
Glycine-cleavage complex | GcvH N6-(lipoyl)lysine + Glycine + H+ => CO2 + S-Aminomethyldihydrolipoylprotein (gcvH) | cytosol | - | k141_57_54 | -
Glycine cleavage complex | S-Aminomethyldihydrolipoylprotein (gcvH) + 5,6,7,8-Tetrahydrofolate => Dihydrolipolprotein (gcvH) + 5,10-Methylenetetrahydrofolate + Ammonium | cytosol | - | k141_57_54 | -
Glycine-cleavage complex | Dihydrolipolprotein (gcvH) + Nicotinamide adenine dinucleotide <=> GcvH N6-(lipoyl)lysine + H+ + Nicotinamide adenine dinucleotide - reduced | cytosol | - | k141_57_54 and k141_8_81 | -

Genes: k141_55_17, k141_66_8, k141_17_65, k141_57_54, k141_8_81, k141_11_40, k141_11_6, k141_13_18, k141_57_50, k141_8_49, k141_66_3, k141_35_12, k141_52_34, k141_57_58, k141_68_9